AGORA2 Alloscardovia omnicolens DSM 21503: Vitamin B2 metabolism
Organism: Alloscardovia omnicolens DSM 21503
4 reactions and 5 genes.

1. Ferroxidase, EC 1.16.3.1
   4 Fe2+ + 4 H+ + O2 -> 4 Fe3+ + 2 H2O  (cytosol)
   Genes: G464_RS0104100

2. GTP diphosphokinase, EC 2.7.6.5
   ATP + GTP -> AMP + Guanosine 3-diphosphate 5-triphosphate + H+  (cytosol)
   Genes: G464_RS0101255 or (G464_RS0101120 or G464_RS0106325)

3. Riboflavin Kinase, EC 2.7.1.26
   ATP + Riboflavin -> ADP + FMN + H+  (cytosol)
   Genes: ribF and ribF

4. FMN Adenylyltransferase, EC 2.7.7.2
   ATP + FMN + H+ -> FAD + Diphosphate  (cytosol)
   Genes: ribF and ribF